Organism: Homo sapiens

Associated metabolites
PA(22:6(4Z,7Z,10Z,13Z,16Z,19Z)/18:3(9,11,15)-OH(13)); PA(22:6(4Z,7Z,10Z,13Z,16Z,19Z)/18:3(9Z,12Z,15Z)); PA(22:6(4Z,7Z,10Z,13Z,16Z,19Z)/18:4(6Z,9Z,12Z,15Z)); PA(22:6(4Z,7Z,10Z,13Z,16Z,19Z)/20:0); PA(22:6(4Z,7Z,10Z,13Z,16Z,19Z)/20:1(11Z)); PA(22:6(4Z,7Z,10Z,13Z,16Z,19Z)/20:2(11Z,14Z)); PA(22:6(4Z,7Z,10Z,13Z,16Z,19Z)/20:3(5Z,11Z,14Z)-O(8,9)); PA(22:6(4Z,7Z,10Z,13Z,16Z,19Z)/20:3(5Z,8Z,11Z)); PA(22:6(4Z,7Z,10Z,13Z,16Z,19Z)/20:3(5Z,8Z,11Z)-O(14R,15S)); PA(22:6(4Z,7Z,10Z,13Z,16Z,19Z)/20:3(5Z,8Z,14Z)-O(11S,12R)); PA(22:6(4Z,7Z,10Z,13Z,16Z,19Z)/20:3(6,8,11)-OH(5)); PA(22:6(4Z,7Z,10Z,13Z,16Z,19Z)/20:3(8Z,11Z,14Z)); PA(22:6(4Z,7Z,10Z,13Z,16Z,19Z)/20:3(8Z,11Z,14Z)-2OH(5,6)); PA(22:6(4Z,7Z,10Z,13Z,16Z,19Z)/20:3(8Z,11Z,14Z)-O(5,6)); PA(22:6(4Z,7Z,10Z,13Z,16Z,19Z)/20:4(5E,8Z,12Z,14Z)-OH(11R)); PA(22:6(4Z,7Z,10Z,13Z,16Z,19Z)/20:4(5Z,7E,11Z,14Z)-OH(9)); PA(22:6(4Z,7Z,10Z,13Z,16Z,19Z)/20:4(5Z,8Z,10E,14Z)-OH(12S)); PA(22:6(4Z,7Z,10Z,13Z,16Z,19Z)/20:4(5Z,8Z,11Z,13E)+=O(15)); PA(22:6(4Z,7Z,10Z,13Z,16Z,19Z)/20:4(5Z,8Z,11Z,13E)-OH(15S)); PA(22:6(4Z,7Z,10Z,13Z,16Z,19Z)/20:4(5Z,8Z,11Z,14Z)); PA(22:6(4Z,7Z,10Z,13Z,16Z,19Z)/20:4(5Z,8Z,11Z,14Z)-OH(16R)); PA(22:6(4Z,7Z,10Z,13Z,16Z,19Z)/20:4(5Z,8Z,11Z,14Z)-OH(17)); PA(22:6(4Z,7Z,10Z,13Z,16Z,19Z)/20:4(5Z,8Z,11Z,14Z)-OH(18R)); PA(22:6(4Z,7Z,10Z,13Z,16Z,19Z)/20:4(5Z,8Z,11Z,14Z)-OH(19S)); PA(22:6(4Z,7Z,10Z,13Z,16Z,19Z)/20:4(5Z,8Z,11Z,14Z)-OH(20)); PA(22:6(4Z,7Z,10Z,13Z,16Z,19Z)/20:4(6E,8Z,11Z,13E)-2OH(5S,15S)); PA(22:6(4Z,7Z,10Z,13Z,16Z,19Z)/20:4(6E,8Z,11Z,14Z)+=O(5)); PA(22:6(4Z,7Z,10Z,13Z,16Z,19Z)/20:4(6E,8Z,11Z,14Z)-OH(5S)); PA(22:6(4Z,7Z,10Z,13Z,16Z,19Z)/20:4(6Z,8E,10E,14Z)-2OH(5S,12R)); PA(22:6(4Z,7Z,10Z,13Z,16Z,19Z)/20:4(7E,9E,11Z,13E)-3OH(5S,6R,15S)); PA(22:6(4Z,7Z,10Z,13Z,16Z,19Z)/20:4(8Z,11Z,14Z,17Z)); PA(22:6(4Z,7Z,10Z,13Z,16Z,19Z)/20:4(8Z,11Z,14Z,17Z)-2OH(5S,6R)); PA(22:6(4Z,7Z,10Z,13Z,16Z,19Z)/20:5(5Z,8Z,10E,14Z,17Z)-OH(12)); PA(22:6(4Z,7Z,10Z,13Z,16Z,19Z)/20:5(5Z,8Z,11Z,14Z,16E)-OH(18)); PA(22:6(4Z,7Z,10Z,13Z,16Z,19Z)/20:5(5Z,8Z,11Z,14Z,16E)-OH(18R)); PA(22:6(4Z,7Z,10Z,13Z,16Z,19Z)/20:5(5Z,8Z,11Z,14Z,17Z)); PA(22:6(4Z,7Z,10Z,13Z,16Z,19Z)/20:5(6E,8Z,11Z,14Z,17Z)-OH(5)); PA(22:6(4Z,7Z,10Z,13Z,16Z,19Z)/20:5(7Z,9Z,11E,13E,17Z)-3OH(5,6,15)); PA(22:6(4Z,7Z,10Z,13Z,16Z,19Z)/22:0); PA(22:6(4Z,7Z,10Z,13Z,16Z,19Z)/22:1(13Z)); PA(22:6(4Z,7Z,10Z,13Z,16Z,19Z)/22:2(13Z,16Z)); PA(22:6(4Z,7Z,10Z,13Z,16Z,19Z)/22:4(7Z,10Z,13Z,16Z)); PA(22:6(4Z,7Z,10Z,13Z,16Z,19Z)/22:5(4Z,7Z,10Z,13Z,16Z)); PA(22:6(4Z,7Z,10Z,13Z,16Z,19Z)/22:5(4Z,7Z,10Z,13Z,19Z)-O(16,17)); PA(22:6(4Z,7Z,10Z,13Z,16Z,19Z)/22:5(7Z,10Z,13Z,16Z,19Z)); PA(22:6(4Z,7Z,10Z,13Z,16Z,19Z)/22:6(4Z,7Z,10Z,12E,16Z,19Z)-OH(14)); PA(22:6(4Z,7Z,10Z,13Z,16Z,19Z)/22:6(4Z,7Z,10Z,13E,15E,19Z)-OH(17)); PA(22:6(4Z,7Z,10Z,13Z,16Z,19Z)/22:6(4Z,7Z,10Z,13Z,16Z,19Z)); PA(22:6(4Z,7Z,10Z,13Z,16Z,19Z)/22:6(4Z,7Z,11E,13Z,15E,19Z)-2OH(10S,17)); PA(22:6(4Z,7Z,10Z,13Z,16Z,19Z)/22:6(4Z,8Z,10Z,13Z,16Z,19Z)-OH(7)); PA(22:6(4Z,7Z,10Z,13Z,16Z,19Z)/22:6(5Z,7Z,10Z,13Z,16Z,19Z)-OH(4)); PA(22:6(4Z,7Z,10Z,13Z,16Z,19Z)/22:6(5Z,8E,10Z,13Z,15E,19Z)-2OH(7S, 17S)); PA(22:6(4Z,7Z,10Z,13Z,16Z,19Z)/24:0); PA(22:6(4Z,7Z,10Z,13Z,16Z,19Z)/24:1(15Z)); PA(22:6(4Z,7Z,10Z,13Z,16Z,19Z)/5-iso PGF2VI); PA(22:6(4Z,7Z,10Z,13Z,16Z,19Z)/6 keto-PGF1alpha); PA(22:6(4Z,7Z,10Z,13Z,16Z,19Z)/LTE4); PA(22:6(4Z,7Z,10Z,13Z,16Z,19Z)/PGD1); PA(22:6(4Z,7Z,10Z,13Z,16Z,19Z)/PGD2); PA(22:6(4Z,7Z,10Z,13Z,16Z,19Z)/PGE1); PA(22:6(4Z,7Z,10Z,13Z,16Z,19Z)/PGE2); PA(22:6(4Z,7Z,10Z,13Z,16Z,19Z)/PGF1alpha); PA(22:6(4Z,7Z,10Z,13Z,16Z,19Z)/PGF2alpha); PA(22:6(4Z,7Z,10Z,13Z,16Z,19Z)/PGJ2); PA(22:6(4Z,7Z,10Z,13Z,16Z,19Z)/TXB2); PA(22:6(4Z,7Z,11E,13Z,15E,19Z)-2OH(10S,17)/10:0); PA(22:6(4Z,7Z,11E,13Z,15E,19Z)-2OH(10S,17)/12:0); PA(22:6(4Z,7Z,11E,13Z,15E,19Z)-2OH(10S,17)/13:0); PA(22:6(4Z,7Z,11E,13Z,15E,19Z)-2OH(10S,17)/14:0); PA(22:6(4Z,7Z,11E,13Z,15E,19Z)-2OH(10S,17)/14:1(9Z)); PA(22:6(4Z,7Z,11E,13Z,15E,19Z)-2OH(10S,17)/15:0); PA(22:6(4Z,7Z,11E,13Z,15E,19Z)-2OH(10S,17)/16:0); PA(22:6(4Z,7Z,11E,13Z,15E,19Z)-2OH(10S,17)/16:1(9Z)); PA(22:6(4Z,7Z,11E,13Z,15E,19Z)-2OH(10S,17)/17:0); PA(22:6(4Z,7Z,11E,13Z,15E,19Z)-2OH(10S,17)/18:0); PA(22:6(4Z,7Z,11E,13Z,15E,19Z)-2OH(10S,17)/18:1(11Z)); PA(22:6(4Z,7Z,11E,13Z,15E,19Z)-2OH(10S,17)/18:1(9Z)); PA(22:6(4Z,7Z,11E,13Z,15E,19Z)-2OH(10S,17)/18:2(9Z,11Z)); PA(22:6(4Z,7Z,11E,13Z,15E,19Z)-2OH(10S,17)/18:2(9Z,12Z)); PA(22:6(4Z,7Z,11E,13Z,15E,19Z)-2OH(10S,17)/18:3(6Z,9Z,12Z)); PA(22:6(4Z,7Z,11E,13Z,15E,19Z)-2OH(10S,17)/18:3(9Z,12Z,15Z)); PA(22:6(4Z,7Z,11E,13Z,15E,19Z)-2OH(10S,17)/18:4(6Z,9Z,12Z,15Z)); PA(22:6(4Z,7Z,11E,13Z,15E,19Z)-2OH(10S,17)/19:0); PA(22:6(4Z,7Z,11E,13Z,15E,19Z)-2OH(10S,17)/19:2(10Z,13Z)); PA(22:6(4Z,7Z,11E,13Z,15E,19Z)-2OH(10S,17)/20:0); PA(22:6(4Z,7Z,11E,13Z,15E,19Z)-2OH(10S,17)/20:1(11Z)); PA(22:6(4Z,7Z,11E,13Z,15E,19Z)-2OH(10S,17)/20:2(11Z,14Z)); PA(22:6(4Z,7Z,11E,13Z,15E,19Z)-2OH(10S,17)/20:3(5Z,8Z,11Z)); PA(22:6(4Z,7Z,11E,13Z,15E,19Z)-2OH(10S,17)/20:3(8Z,11Z,14Z)); PA(22:6(4Z,7Z,11E,13Z,15E,19Z)-2OH(10S,17)/20:4(5Z,8Z,11Z,14Z)); PA(22:6(4Z,7Z,11E,13Z,15E,19Z)-2OH(10S,17)/20:4(8Z,11Z,14Z,17Z)); PA(22:6(4Z,7Z,11E,13Z,15E,19Z)-2OH(10S,17)/20:5(5Z,8Z,11Z,14Z,17Z)); PA(22:6(4Z,7Z,11E,13Z,15E,19Z)-2OH(10S,17)/21:0); PA(22:6(4Z,7Z,11E,13Z,15E,19Z)-2OH(10S,17)/22:0); PA(22:6(4Z,7Z,11E,13Z,15E,19Z)-2OH(10S,17)/22:1(13Z)); PA(22:6(4Z,7Z,11E,13Z,15E,19Z)-2OH(10S,17)/22:2(13Z,16Z)); PA(22:6(4Z,7Z,11E,13Z,15E,19Z)-2OH(10S,17)/22:4(7Z,10Z,13Z,16Z)); PA(22:6(4Z,7Z,11E,13Z,15E,19Z)-2OH(10S,17)/22:5(4Z,7Z,10Z,13Z,16Z)); PA(22:6(4Z,7Z,11E,13Z,15E,19Z)-2OH(10S,17)/22:5(7Z,10Z,13Z,16Z,19Z)); PA(22:6(4Z,7Z,11E,13Z,15E,19Z)-2OH(10S,17)/22:6(4Z,7Z,10Z,13Z,16Z,19Z)); PA(22:6(4Z,7Z,11E,13Z,15E,19Z)-2OH(10S,17)/24:0); PA(22:6(4Z,7Z,11E,13Z,15E,19Z)-2OH(10S,17)/24:1(15Z)); PA(22:6(4Z,7Z,11E,13Z,15E,19Z)-2OH(10S,17)/2:0); PA(22:6(4Z,7Z,11E,13Z,15E,19Z)-2OH(10S,17)/8:0); PA(22:6(4Z,7Z,11E,13Z,15E,19Z)-2OH(10S,17)/a-13:0); PA(22:6(4Z,7Z,11E,13Z,15E,19Z)-2OH(10S,17)/a-15:0); PA(22:6(4Z,7Z,11E,13Z,15E,19Z)-2OH(10S,17)/a-17:0); PA(22:6(4Z,7Z,11E,13Z,15E,19Z)-2OH(10S,17)/a-21:0); PA(22:6(4Z,7Z,11E,13Z,15E,19Z)-2OH(10S,17)/a-25:0); PA(22:6(4Z,7Z,11E,13Z,15E,19Z)-2OH(10S,17)/i-12:0); PA(22:6(4Z,7Z,11E,13Z,15E,19Z)-2OH(10S,17)/i-13:0); PA(22:6(4Z,7Z,11E,13Z,15E,19Z)-2OH(10S,17)/i-14:0); PA(22:6(4Z,7Z,11E,13Z,15E,19Z)-2OH(10S,17)/i-15:0); PA(22:6(4Z,7Z,11E,13Z,15E,19Z)-2OH(10S,17)/i-16:0); PA(22:6(4Z,7Z,11E,13Z,15E,19Z)-2OH(10S,17)/i-17:0); PA(22:6(4Z,7Z,11E,13Z,15E,19Z)-2OH(10S,17)/i-18:0); PA(22:6(4Z,7Z,11E,13Z,15E,19Z)-2OH(10S,17)/i-19:0); PA(22:6(4Z,7Z,11E,13Z,15E,19Z)-2OH(10S,17)/i-20:0); PA(22:6(4Z,7Z,11E,13Z,15E,19Z)-2OH(10S,17)/i-21:0); PA(22:6(4Z,7Z,11E,13Z,15E,19Z)-2OH(10S,17)/i-22:0); PA(22:6(4Z,7Z,11E,13Z,15E,19Z)-2OH(10S,17)/i-24:0); PA(22:6(4Z,7Z,11E,13Z,15E,19Z)-2OH(10S,17)/P-16:0); PA(22:6(4Z,8Z,10Z,13Z,16Z,19Z)-OH(7)/10:0); PA(22:6(4Z,8Z,10Z,13Z,16Z,19Z)-OH(7)/12:0); PA(22:6(4Z,8Z,10Z,13Z,16Z,19Z)-OH(7)/13:0); PA(22:6(4Z,8Z,10Z,13Z,16Z,19Z)-OH(7)/14:0); PA(22:6(4Z,8Z,10Z,13Z,16Z,19Z)-OH(7)/14:1(9Z)); PA(22:6(4Z,8Z,10Z,13Z,16Z,19Z)-OH(7)/15:0); PA(22:6(4Z,8Z,10Z,13Z,16Z,19Z)-OH(7)/16:0); PA(22:6(4Z,8Z,10Z,13Z,16Z,19Z)-OH(7)/16:1(9Z)); PA(22:6(4Z,8Z,10Z,13Z,16Z,19Z)-OH(7)/17:0); PA(22:6(4Z,8Z,10Z,13Z,16Z,19Z)-OH(7)/18:0); PA(22:6(4Z,8Z,10Z,13Z,16Z,19Z)-OH(7)/18:1(11Z)); PA(22:6(4Z,8Z,10Z,13Z,16Z,19Z)-OH(7)/18:1(9Z)); PA(22:6(4Z,8Z,10Z,13Z,16Z,19Z)-OH(7)/18:2(9Z,11Z)); PA(22:6(4Z,8Z,10Z,13Z,16Z,19Z)-OH(7)/18:2(9Z,12Z)); PA(22:6(4Z,8Z,10Z,13Z,16Z,19Z)-OH(7)/18:3(6Z,9Z,12Z)); PA(22:6(4Z,8Z,10Z,13Z,16Z,19Z)-OH(7)/18:3(9Z,12Z,15Z)); PA(22:6(4Z,8Z,10Z,13Z,16Z,19Z)-OH(7)/18:4(6Z,9Z,12Z,15Z)); PA(22:6(4Z,8Z,10Z,13Z,16Z,19Z)-OH(7)/19:0); PA(22:6(4Z,8Z,10Z,13Z,16Z,19Z)-OH(7)/19:2(10Z,13Z)); PA(22:6(4Z,8Z,10Z,13Z,16Z,19Z)-OH(7)/20:0); PA(22:6(4Z,8Z,10Z,13Z,16Z,19Z)-OH(7)/20:1(11Z)); PA(22:6(4Z,8Z,10Z,13Z,16Z,19Z)-OH(7)/20:2(11Z,14Z)); PA(22:6(4Z,8Z,10Z,13Z,16Z,19Z)-OH(7)/20:3(5Z,8Z,11Z)); PA(22:6(4Z,8Z,10Z,13Z,16Z,19Z)-OH(7)/20:3(8Z,11Z,14Z)); PA(22:6(4Z,8Z,10Z,13Z,16Z,19Z)-OH(7)/20:4(5Z,8Z,11Z,14Z)); PA(22:6(4Z,8Z,10Z,13Z,16Z,19Z)-OH(7)/20:4(8Z,11Z,14Z,17Z)); PA(22:6(4Z,8Z,10Z,13Z,16Z,19Z)-OH(7)/20:5(5Z,8Z,11Z,14Z,17Z)); PA(22:6(4Z,8Z,10Z,13Z,16Z,19Z)-OH(7)/21:0); PA(22:6(4Z,8Z,10Z,13Z,16Z,19Z)-OH(7)/22:0); PA(22:6(4Z,8Z,10Z,13Z,16Z,19Z)-OH(7)/22:1(13Z)); PA(22:6(4Z,8Z,10Z,13Z,16Z,19Z)-OH(7)/22:2(13Z,16Z)); PA(22:6(4Z,8Z,10Z,13Z,16Z,19Z)-OH(7)/22:4(7Z,10Z,13Z,16Z)); PA(22:6(4Z,8Z,10Z,13Z,16Z,19Z)-OH(7)/22:5(4Z,7Z,10Z,13Z,16Z)); PA(22:6(4Z,8Z,10Z,13Z,16Z,19Z)-OH(7)/22:5(7Z,10Z,13Z,16Z,19Z)); PA(22:6(4Z,8Z,10Z,13Z,16Z,19Z)-OH(7)/22:6(4Z,7Z,10Z,13Z,16Z,19Z)); PA(22:6(4Z,8Z,10Z,13Z,16Z,19Z)-OH(7)/24:0); PA(22:6(4Z,8Z,10Z,13Z,16Z,19Z)-OH(7)/24:1(15Z)); PA(22:6(4Z,8Z,10Z,13Z,16Z,19Z)-OH(7)/2:0); PA(22:6(4Z,8Z,10Z,13Z,16Z,19Z)-OH(7)/8:0); PA(22:6(4Z,8Z,10Z,13Z,16Z,19Z)-OH(7)/a-13:0); PA(22:6(4Z,8Z,10Z,13Z,16Z,19Z)-OH(7)/a-15:0); PA(22:6(4Z,8Z,10Z,13Z,16Z,19Z)-OH(7)/a-17:0); PA(22:6(4Z,8Z,10Z,13Z,16Z,19Z)-OH(7)/a-21:0); PA(22:6(4Z,8Z,10Z,13Z,16Z,19Z)-OH(7)/a-25:0); PA(22:6(4Z,8Z,10Z,13Z,16Z,19Z)-OH(7)/i-12:0); PA(22:6(4Z,8Z,10Z,13Z,16Z,19Z)-OH(7)/i-13:0); PA(22:6(4Z,8Z,10Z,13Z,16Z,19Z)-OH(7)/i-14:0); PA(22:6(4Z,8Z,10Z,13Z,16Z,19Z)-OH(7)/i-15:0); PA(22:6(4Z,8Z,10Z,13Z,16Z,19Z)-OH(7)/i-16:0); PA(22:6(4Z,8Z,10Z,13Z,16Z,19Z)-OH(7)/i-17:0); PA(22:6(4Z,8Z,10Z,13Z,16Z,19Z)-OH(7)/i-18:0); PA(22:6(4Z,8Z,10Z,13Z,16Z,19Z)-OH(7)/i-19:0); PA(22:6(4Z,8Z,10Z,13Z,16Z,19Z)-OH(7)/i-20:0); PA(22:6(4Z,8Z,10Z,13Z,16Z,19Z)-OH(7)/i-21:0); PA(22:6(4Z,8Z,10Z,13Z,16Z,19Z)-OH(7)/i-22:0); PA(22:6(4Z,8Z,10Z,13Z,16Z,19Z)-OH(7)/i-24:0); PA(22:6(4Z,8Z,10Z,13Z,16Z,19Z)-OH(7)/P-16:0); PA(22:6(5Z,7Z,10Z,13Z,16Z,19Z)-OH(4)/10:0); PA(22:6(5Z,7Z,10Z,13Z,16Z,19Z)-OH(4)/12:0); PA(22:6(5Z,7Z,10Z,13Z,16Z,19Z)-OH(4)/13:0); PA(22:6(5Z,7Z,10Z,13Z,16Z,19Z)-OH(4)/14:0); PA(22:6(5Z,7Z,10Z,13Z,16Z,19Z)-OH(4)/14:1(9Z)); PA(22:6(5Z,7Z,10Z,13Z,16Z,19Z)-OH(4)/15:0); PA(22:6(5Z,7Z,10Z,13Z,16Z,19Z)-OH(4)/16:0); PA(22:6(5Z,7Z,10Z,13Z,16Z,19Z)-OH(4)/16:1(9Z)); PA(22:6(5Z,7Z,10Z,13Z,16Z,19Z)-OH(4)/17:0); PA(22:6(5Z,7Z,10Z,13Z,16Z,19Z)-OH(4)/18:0); PA(22:6(5Z,7Z,10Z,13Z,16Z,19Z)-OH(4)/18:1(11Z)); PA(22:6(5Z,7Z,10Z,13Z,16Z,19Z)-OH(4)/18:1(9Z)); PA(22:6(5Z,7Z,10Z,13Z,16Z,19Z)-OH(4)/18:2(9Z,11Z)); PA(22:6(5Z,7Z,10Z,13Z,16Z,19Z)-OH(4)/18:2(9Z,12Z)); PA(22:6(5Z,7Z,10Z,13Z,16Z,19Z)-OH(4)/18:3(6Z,9Z,12Z)); PA(22:6(5Z,7Z,10Z,13Z,16Z,19Z)-OH(4)/18:3(9Z,12Z,15Z)); PA(22:6(5Z,7Z,10Z,13Z,16Z,19Z)-OH(4)/18:4(6Z,9Z,12Z,15Z)); PA(22:6(5Z,7Z,10Z,13Z,16Z,19Z)-OH(4)/19:0); PA(22:6(5Z,7Z,10Z,13Z,16Z,19Z)-OH(4)/19:2(10Z,13Z)); PA(22:6(5Z,7Z,10Z,13Z,16Z,19Z)-OH(4)/20:0); PA(22:6(5Z,7Z,10Z,13Z,16Z,19Z)-OH(4)/20:1(11Z)); PA(22:6(5Z,7Z,10Z,13Z,16Z,19Z)-OH(4)/20:2(11Z,14Z)); PA(22:6(5Z,7Z,10Z,13Z,16Z,19Z)-OH(4)/20:3(5Z,8Z,11Z)); PA(22:6(5Z,7Z,10Z,13Z,16Z,19Z)-OH(4)/20:3(8Z,11Z,14Z)); PA(22:6(5Z,7Z,10Z,13Z,16Z,19Z)-OH(4)/20:4(5Z,8Z,11Z,14Z)); PA(22:6(5Z,7Z,10Z,13Z,16Z,19Z)-OH(4)/20:4(8Z,11Z,14Z,17Z)); PA(22:6(5Z,7Z,10Z,13Z,16Z,19Z)-OH(4)/20:5(5Z,8Z,11Z,14Z,17Z)); PA(22:6(5Z,7Z,10Z,13Z,16Z,19Z)-OH(4)/21:0); PA(22:6(5Z,7Z,10Z,13Z,16Z,19Z)-OH(4)/22:0); PA(22:6(5Z,7Z,10Z,13Z,16Z,19Z)-OH(4)/22:1(13Z)); PA(22:6(5Z,7Z,10Z,13Z,16Z,19Z)-OH(4)/22:2(13Z,16Z)); PA(22:6(5Z,7Z,10Z,13Z,16Z,19Z)-OH(4)/22:4(7Z,10Z,13Z,16Z)); PA(22:6(5Z,7Z,10Z,13Z,16Z,19Z)-OH(4)/22:5(4Z,7Z,10Z,13Z,16Z)); PA(22:6(5Z,7Z,10Z,13Z,16Z,19Z)-OH(4)/22:5(7Z,10Z,13Z,16Z,19Z)); PA(22:6(5Z,7Z,10Z,13Z,16Z,19Z)-OH(4)/22:6(4Z,7Z,10Z,13Z,16Z,19Z)); PA(22:6(5Z,7Z,10Z,13Z,16Z,19Z)-OH(4)/24:0); PA(22:6(5Z,7Z,10Z,13Z,16Z,19Z)-OH(4)/24:1(15Z)); PA(22:6(5Z,7Z,10Z,13Z,16Z,19Z)-OH(4)/8:0); PA(22:6(5Z,7Z,10Z,13Z,16Z,19Z)-OH(4)/a-13:0); PA(22:6(5Z,7Z,10Z,13Z,16Z,19Z)-OH(4)/a-15:0); PA(22:6(5Z,7Z,10Z,13Z,16Z,19Z)-OH(4)/a-17:0); PA(22:6(5Z,7Z,10Z,13Z,16Z,19Z)-OH(4)/a-21:0); PA(22:6(5Z,7Z,10Z,13Z,16Z,19Z)-OH(4)/a-25:0); PA(22:6(5Z,7Z,10Z,13Z,16Z,19Z)-OH(4)/i-12:0); PA(22:6(5Z,7Z,10Z,13Z,16Z,19Z)-OH(4)/i-13:0); PA(22:6(5Z,7Z,10Z,13Z,16Z,19Z)-OH(4)/i-14:0); PA(22:6(5Z,7Z,10Z,13Z,16Z,19Z)-OH(4)/i-15:0); PA(22:6(5Z,7Z,10Z,13Z,16Z,19Z)-OH(4)/i-16:0); PA(22:6(5Z,7Z,10Z,13Z,16Z,19Z)-OH(4)/i-17:0); PA(22:6(5Z,7Z,10Z,13Z,16Z,19Z)-OH(4)/i-18:0); PA(22:6(5Z,7Z,10Z,13Z,16Z,19Z)-OH(4)/i-19:0); PA(22:6(5Z,7Z,10Z,13Z,16Z,19Z)-OH(4)/i-20:0); PA(22:6(5Z,7Z,10Z,13Z,16Z,19Z)-OH(4)/i-21:0); PA(22:6(5Z,7Z,10Z,13Z,16Z,19Z)-OH(4)/i-22:0); PA(22:6(5Z,7Z,10Z,13Z,16Z,19Z)-OH(4)/i-24:0); PA(22:6(5Z,7Z,10Z,13Z,16Z,19Z)-OH(4)/P-16:0); PA(22:6(5Z,8E,10Z,13Z,15E,19Z)-2OH(7S, 17S)/10:0); PA(22:6(5Z,8E,10Z,13Z,15E,19Z)-2OH(7S, 17S)/12:0); PA(22:6(5Z,8E,10Z,13Z,15E,19Z)-2OH(7S, 17S)/13:0); PA(22:6(5Z,8E,10Z,13Z,15E,19Z)-2OH(7S, 17S)/14:0); PA(22:6(5Z,8E,10Z,13Z,15E,19Z)-2OH(7S, 17S)/14:1(9Z)); PA(22:6(5Z,8E,10Z,13Z,15E,19Z)-2OH(7S, 17S)/15:0); PA(22:6(5Z,8E,10Z,13Z,15E,19Z)-2OH(7S, 17S)/16:0); PA(22:6(5Z,8E,10Z,13Z,15E,19Z)-2OH(7S, 17S)/16:1(9Z)); PA(22:6(5Z,8E,10Z,13Z,15E,19Z)-2OH(7S, 17S)/17:0); PA(22:6(5Z,8E,10Z,13Z,15E,19Z)-2OH(7S, 17S)/18:0); PA(22:6(5Z,8E,10Z,13Z,15E,19Z)-2OH(7S, 17S)/18:1(11Z)); PA(22:6(5Z,8E,10Z,13Z,15E,19Z)-2OH(7S, 17S)/18:1(9Z)); PA(22:6(5Z,8E,10Z,13Z,15E,19Z)-2OH(7S, 17S)/18:2(9Z,11Z)); PA(22:6(5Z,8E,10Z,13Z,15E,19Z)-2OH(7S, 17S)/18:2(9Z,12Z)); PA(22:6(5Z,8E,10Z,13Z,15E,19Z)-2OH(7S, 17S)/18:3(6Z,9Z,12Z)); PA(22:6(5Z,8E,10Z,13Z,15E,19Z)-2OH(7S, 17S)/18:3(9Z,12Z,15Z)); PA(22:6(5Z,8E,10Z,13Z,15E,19Z)-2OH(7S, 17S)/18:4(6Z,9Z,12Z,15Z)); PA(22:6(5Z,8E,10Z,13Z,15E,19Z)-2OH(7S, 17S)/19:0); PA(22:6(5Z,8E,10Z,13Z,15E,19Z)-2OH(7S, 17S)/19:2(10Z,13Z)); PA(22:6(5Z,8E,10Z,13Z,15E,19Z)-2OH(7S, 17S)/20:0); PA(22:6(5Z,8E,10Z,13Z,15E,19Z)-2OH(7S, 17S)/20:1(11Z)); PA(22:6(5Z,8E,10Z,13Z,15E,19Z)-2OH(7S, 17S)/20:2(11Z,14Z)); PA(22:6(5Z,8E,10Z,13Z,15E,19Z)-2OH(7S, 17S)/20:3(5Z,8Z,11Z)); PA(22:6(5Z,8E,10Z,13Z,15E,19Z)-2OH(7S, 17S)/20:3(8Z,11Z,14Z)); PA(22:6(5Z,8E,10Z,13Z,15E,19Z)-2OH(7S, 17S)/20:4(5Z,8Z,11Z,14Z)); PA(22:6(5Z,8E,10Z,13Z,15E,19Z)-2OH(7S, 17S)/20:4(8Z,11Z,14Z,17Z)); PA(22:6(5Z,8E,10Z,13Z,15E,19Z)-2OH(7S, 17S)/20:5(5Z,8Z,11Z,14Z,17Z)); PA(22:6(5Z,8E,10Z,13Z,15E,19Z)-2OH(7S, 17S)/21:0); PA(22:6(5Z,8E,10Z,13Z,15E,19Z)-2OH(7S, 17S)/22:0); PA(22:6(5Z,8E,10Z,13Z,15E,19Z)-2OH(7S, 17S)/22:1(13Z)); PA(22:6(5Z,8E,10Z,13Z,15E,19Z)-2OH(7S, 17S)/22:2(13Z,16Z)); PA(22:6(5Z,8E,10Z,13Z,15E,19Z)-2OH(7S, 17S)/22:4(7Z,10Z,13Z,16Z)); PA(22:6(5Z,8E,10Z,13Z,15E,19Z)-2OH(7S, 17S)/22:5(4Z,7Z,10Z,13Z,16Z)); PA(22:6(5Z,8E,10Z,13Z,15E,19Z)-2OH(7S, 17S)/22:5(7Z,10Z,13Z,16Z,19Z)); PA(22:6(5Z,8E,10Z,13Z,15E,19Z)-2OH(7S, 17S)/22:6(4Z,7Z,10Z,13Z,16Z,19Z)); PA(22:6(5Z,8E,10Z,13Z,15E,19Z)-2OH(7S, 17S)/24:0); PA(22:6(5Z,8E,10Z,13Z,15E,19Z)-2OH(7S, 17S)/24:1(15Z)); PA(22:6(5Z,8E,10Z,13Z,15E,19Z)-2OH(7S, 17S)/2:0); PA(22:6(5Z,8E,10Z,13Z,15E,19Z)-2OH(7S, 17S)/8:0); PA(22:6(5Z,8E,10Z,13Z,15E,19Z)-2OH(7S, 17S)/a-13:0); PA(22:6(5Z,8E,10Z,13Z,15E,19Z)-2OH(7S, 17S)/a-15:0); PA(22:6(5Z,8E,10Z,13Z,15E,19Z)-2OH(7S, 17S)/a-17:0); PA(22:6(5Z,8E,10Z,13Z,15E,19Z)-2OH(7S, 17S)/a-21:0); PA(22:6(5Z,8E,10Z,13Z,15E,19Z)-2OH(7S, 17S)/a-25:0); PA(22:6(5Z,8E,10Z,13Z,15E,19Z)-2OH(7S, 17S)/i-12:0); PA(22:6(5Z,8E,10Z,13Z,15E,19Z)-2OH(7S, 17S)/i-13:0); PA(22:6(5Z,8E,10Z,13Z,15E,19Z)-2OH(7S, 17S)/i-14:0); PA(22:6(5Z,8E,10Z,13Z,15E,19Z)-2OH(7S, 17S)/i-15:0); PA(22:6(5Z,8E,10Z,13Z,15E,19Z)-2OH(7S, 17S)/i-16:0); PA(22:6(5Z,8E,10Z,13Z,15E,19Z)-2OH(7S, 17S)/i-17:0); PA(22:6(5Z,8E,10Z,13Z,15E,19Z)-2OH(7S, 17S)/i-18:0); PA(22:6(5Z,8E,10Z,13Z,15E,19Z)-2OH(7S, 17S)/i-19:0); PA(22:6(5Z,8E,10Z,13Z,15E,19Z)-2OH(7S, 17S)/i-20:0); PA(22:6(5Z,8E,10Z,13Z,15E,19Z)-2OH(7S, 17S)/i-21:0); PA(22:6(5Z,8E,10Z,13Z,15E,19Z)-2OH(7S, 17S)/i-22:0); PA(22:6(5Z,8E,10Z,13Z,15E,19Z)-2OH(7S, 17S)/i-24:0); PA(22:6(5Z,8E,10Z,13Z,15E,19Z)-2OH(7S, 17S)/P-16:0); PA(24:0/14:0); PA(24:0/14:1(9Z)); PA(24:0/15:0); PA(24:0/16:0); PA(24:0/16:1(9Z)); PA(24:0/18:0); PA(24:0/18:1(11Z)); PA(24:0/18:1(12Z)-2OH(9,10)); PA(24:0/18:1(12Z)-O(9S,10R)); PA(24:0/18:1(9Z)); PA(24:0/18:1(9Z)-O(12,13)); PA(24:0/18:2(10E,12Z)+=O(9)); PA(24:0/18:2(9Z,11E)+=O(13)); PA(24:0/18:2(9Z,12Z)); PA(24:0/18:3(10,12,15)-OH(9)); PA(24:0/18:3(6Z,9Z,12Z)); PA(24:0/18:3(9,11,15)-OH(13)); PA(24:0/18:3(9Z,12Z,15Z)); PA(24:0/18:4(6Z,9Z,12Z,15Z)); PA(24:0/20:0); PA(24:0/20:1(11Z)); PA(24:0/20:2(11Z,14Z)); PA(24:0/20:3(5Z,11Z,14Z)-O(8,9)); PA(24:0/20:3(5Z,8Z,11Z)); PA(24:0/20:3(5Z,8Z,11Z)-O(14R,15S)); PA(24:0/20:3(5Z,8Z,14Z)-O(11S,12R)); PA(24:0/20:3(6,8,11)-OH(5)); PA(24:0/20:3(8Z,11Z,14Z)); PA(24:0/20:3(8Z,11Z,14Z)-2OH(5,6)); PA(24:0/20:3(8Z,11Z,14Z)-O(5,6)); PA(24:0/20:4(5E,8Z,12Z,14Z)-OH(11R)); PA(24:0/20:4(5Z,7E,11Z,14Z)-OH(9)); PA(24:0/20:4(5Z,8Z,10E,14Z)-OH(12S)); PA(24:0/20:4(5Z,8Z,11Z,13E)+=O(15)); PA(24:0/20:4(5Z,8Z,11Z,13E)-OH(15S)); PA(24:0/20:4(5Z,8Z,11Z,14Z)); PA(24:0/20:4(5Z,8Z,11Z,14Z)-OH(16R)); PA(24:0/20:4(5Z,8Z,11Z,14Z)-OH(17)); PA(24:0/20:4(5Z,8Z,11Z,14Z)-OH(18R)); PA(24:0/20:4(5Z,8Z,11Z,14Z)-OH(19S)); PA(24:0/20:4(5Z,8Z,11Z,14Z)-OH(20)); PA(24:0/20:4(6E,8Z,11Z,13E)-2OH(5S,15S)); PA(24:0/20:4(6E,8Z,11Z,14Z)+=O(5)); PA(24:0/20:4(6E,8Z,11Z,14Z)-OH(5S)); PA(24:0/20:4(6Z,8E,10E,14Z)-2OH(5S,12R)); PA(24:0/20:4(7E,9E,11Z,13E)-3OH(5S,6R,15S)); PA(24:0/20:4(8Z,11Z,14Z,17Z)); PA(24:0/20:4(8Z,11Z,14Z,17Z)-2OH(5S,6R)); PA(24:0/20:5(5Z,8Z,10E,14Z,17Z)-OH(12)); PA(24:0/20:5(5Z,8Z,11Z,14Z,16E)-OH(18)); PA(24:0/20:5(5Z,8Z,11Z,14Z,16E)-OH(18R)); PA(24:0/20:5(5Z,8Z,11Z,14Z,17Z)); PA(24:0/20:5(6E,8Z,11Z,14Z,17Z)-OH(5)); PA(24:0/20:5(7Z,9Z,11E,13E,17Z)-3OH(5,6,15)); PA(24:0/22:0); PA(24:0/22:1(13Z)); PA(24:0/22:2(13Z,16Z)); PA(24:0/22:4(7Z,10Z,13Z,16Z)); PA(24:0/22:5(4Z,7Z,10Z,13Z,16Z)); PA(24:0/22:5(4Z,7Z,10Z,13Z,19Z)-O(16,17)); PA(24:0/22:5(7Z,10Z,13Z,16Z,19Z)); PA(24:0/22:6(4Z,7Z,10Z,12E,16Z,19Z)-OH(14)); PA(24:0/22:6(4Z,7Z,10Z,13E,15E,19Z)-OH(17)); PA(24:0/22:6(4Z,7Z,10Z,13Z,16Z,19Z)); PA(24:0/22:6(4Z,7Z,11E,13Z,15E,19Z)-2OH(10S,17)); PA(24:0/22:6(4Z,8Z,10Z,13Z,16Z,19Z)-OH(7)); PA(24:0/22:6(5Z,7Z,10Z,13Z,16Z,19Z)-OH(4)); PA(24:0/22:6(5Z,8E,10Z,13Z,15E,19Z)-2OH(7S, 17S)); PA(24:0/24:0); PA(24:0/24:1(15Z)); PA(24:0/5-iso PGF2VI); PA(24:0/6 keto-PGF1alpha); PA(24:0/LTE4); PA(24:0/PGD1); PA(24:0/PGD2); PA(24:0/PGE1); PA(24:0/PGE2); PA(24:0/PGF1alpha); PA(24:0/PGF2alpha); PA(24:0/PGJ2); PA(24:0/TXB2); PA(24:1(15Z)/14:0); PA(24:1(15Z)/14:1(9Z)); PA(24:1(15Z)/15:0); PA(24:1(15Z)/16:0); PA(24:1(15Z)/16:1(9Z)); PA(24:1(15Z)/18:0); PA(24:1(15Z)/18:1(11Z)); PA(24:1(15Z)/18:1(12Z)-2OH(9,10)); PA(24:1(15Z)/18:1(12Z)-O(9S,10R)); PA(24:1(15Z)/18:1(9Z)); PA(24:1(15Z)/18:1(9Z)-O(12,13)); PA(24:1(15Z)/18:2(10E,12Z)+=O(9)); PA(24:1(15Z)/18:2(9Z,11E)+=O(13)); PA(24:1(15Z)/18:2(9Z,12Z)); PA(24:1(15Z)/18:3(10,12,15)-OH(9)); PA(24:1(15Z)/18:3(6Z,9Z,12Z)); PA(24:1(15Z)/18:3(9,11,15)-OH(13)); PA(24:1(15Z)/18:3(9Z,12Z,15Z)); PA(24:1(15Z)/18:4(6Z,9Z,12Z,15Z)); PA(24:1(15Z)/20:0); PA(24:1(15Z)/20:1(11Z)); PA(24:1(15Z)/20:2(11Z,14Z)); PA(24:1(15Z)/20:3(5Z,11Z,14Z)-O(8,9)); PA(24:1(15Z)/20:3(5Z,8Z,11Z)); PA(24:1(15Z)/20:3(5Z,8Z,11Z)-O(14R,15S)); PA(24:1(15Z)/20:3(5Z,8Z,14Z)-O(11S,12R)); PA(24:1(15Z)/20:3(6,8,11)-OH(5)); PA(24:1(15Z)/20:3(8Z,11Z,14Z)); PA(24:1(15Z)/20:3(8Z,11Z,14Z)-2OH(5,6)); PA(24:1(15Z)/20:3(8Z,11Z,14Z)-O(5,6)); PA(24:1(15Z)/20:4(5E,8Z,12Z,14Z)-OH(11R)); PA(24:1(15Z)/20:4(5Z,7E,11Z,14Z)-OH(9)); PA(24:1(15Z)/20:4(5Z,8Z,10E,14Z)-OH(12S)); PA(24:1(15Z)/20:4(5Z,8Z,11Z,13E)+=O(15)); PA(24:1(15Z)/20:4(5Z,8Z,11Z,13E)-OH(15S)); PA(24:1(15Z)/20:4(5Z,8Z,11Z,14Z)); PA(24:1(15Z)/20:4(5Z,8Z,11Z,14Z)-OH(16R)); PA(24:1(15Z)/20:4(5Z,8Z,11Z,14Z)-OH(17)); PA(24:1(15Z)/20:4(5Z,8Z,11Z,14Z)-OH(18R)); PA(24:1(15Z)/20:4(5Z,8Z,11Z,14Z)-OH(19S)); PA(24:1(15Z)/20:4(5Z,8Z,11Z,14Z)-OH(20)); PA(24:1(15Z)/20:4(6E,8Z,11Z,13E)-2OH(5S,15S)); PA(24:1(15Z)/20:4(6E,8Z,11Z,14Z)+=O(5)); PA(24:1(15Z)/20:4(6E,8Z,11Z,14Z)-OH(5S)); PA(24:1(15Z)/20:4(6Z,8E,10E,14Z)-2OH(5S,12R)); PA(24:1(15Z)/20:4(7E,9E,11Z,13E)-3OH(5S,6R,15S)); PA(24:1(15Z)/20:4(8Z,11Z,14Z,17Z)); PA(24:1(15Z)/20:4(8Z,11Z,14Z,17Z)-2OH(5S,6R)); PA(24:1(15Z)/20:5(5Z,8Z,10E,14Z,17Z)-OH(12)); PA(24:1(15Z)/20:5(5Z,8Z,11Z,14Z,16E)-OH(18)); PA(24:1(15Z)/20:5(5Z,8Z,11Z,14Z,16E)-OH(18R)); PA(24:1(15Z)/20:5(5Z,8Z,11Z,14Z,17Z)); PA(24:1(15Z)/20:5(6E,8Z,11Z,14Z,17Z)-OH(5)); PA(24:1(15Z)/20:5(7Z,9Z,11E,13E,17Z)-3OH(5,6,15)); PA(24:1(15Z)/22:0); PA(24:1(15Z)/22:1(13Z)); PA(24:1(15Z)/22:2(13Z,16Z)); PA(24:1(15Z)/22:4(7Z,10Z,13Z,16Z)); PA(24:1(15Z)/22:5(4Z,7Z,10Z,13Z,16Z)); PA(24:1(15Z)/22:5(4Z,7Z,10Z,13Z,19Z)-O(16,17)); PA(24:1(15Z)/22:5(7Z,10Z,13Z,16Z,19Z)); PA(24:1(15Z)/22:6(4Z,7Z,10Z,12E,16Z,19Z)-OH(14)); PA(24:1(15Z)/22:6(4Z,7Z,10Z,13E,15E,19Z)-OH(17)); PA(24:1(15Z)/22:6(4Z,7Z,10Z,13Z,16Z,19Z)); PA(24:1(15Z)/22:6(4Z,7Z,11E,13Z,15E,19Z)-2OH(10S,17)); PA(24:1(15Z)/22:6(4Z,8Z,10Z,13Z,16Z,19Z)-OH(7)); PA(24:1(15Z)/22:6(5Z,7Z,10Z,13Z,16Z,19Z)-OH(4)); PA(24:1(15Z)/22:6(5Z,8E,10Z,13Z,15E,19Z)-2OH(7S, 17S)); PA(24:1(15Z)/24:0); PA(24:1(15Z)/24:1(15Z)); PA(24:1(15Z)/5-iso PGF2VI); PA(24:1(15Z)/6 keto-PGF1alpha); PA(24:1(15Z)/LTE4); PA(24:1(15Z)/PGD1); PA(24:1(15Z)/PGD2); PA(24:1(15Z)/PGE1); PA(24:1(15Z)/PGE2); PA(24:1(15Z)/PGF1alpha); PA(24:1(15Z)/PGF2alpha); PA(24:1(15Z)/PGJ2); PA(24:1(15Z)/TXB2); PA(2:0/18:1(12Z)-2OH(9,10)); PA(2:0/18:1(12Z)-O(9S,10R)); PA(2:0/18:1(9Z)-O(12,13)); PA(2:0/18:2(10E,12Z)+=O(9)); PA(2:0/18:2(9Z,11E)+=O(13)); PA(2:0/18:3(10,12,15)-OH(9)); PA(2:0/18:3(9,11,15)-OH(13)); PA(2:0/20:3(5Z,11Z,14Z)-O(8,9)); PA(2:0/20:3(5Z,8Z,11Z)-O(14R,15S)); PA(2:0/20:3(5Z,8Z,14Z)-O(11S,12R)); PA(2:0/20:3(6,8,11)-OH(5)); PA(2:0/20:3(8Z,11Z,14Z)-2OH(5,6)); PA(2:0/20:3(8Z,11Z,14Z)-O(5,6)); PA(2:0/20:4(5E,8Z,12Z,14Z)-OH(11R)); PA(2:0/20:4(5Z,7E,11Z,14Z)-OH(9)); PA(2:0/20:4(5Z,8Z,10E,14Z)-OH(12S)); PA(2:0/20:4(5Z,8Z,11Z,13E)+=O(15)); PA(2:0/20:4(5Z,8Z,11Z,13E)-OH(15S)); PA(2:0/20:4(5Z,8Z,11Z,14Z)-OH(16R)); PA(2:0/20:4(5Z,8Z,11Z,14Z)-OH(17)); PA(2:0/20:4(5Z,8Z,11Z,14Z)-OH(18R)); PA(2:0/20:4(5Z,8Z,11Z,14Z)-OH(19S)); PA(2:0/20:4(5Z,8Z,11Z,14Z)-OH(20)); PA(2:0/20:4(6E,8Z,11Z,13E)-2OH(5S,15S)); PA(2:0/20:4(6E,8Z,11Z,14Z)+=O(5)); PA(2:0/20:4(6E,8Z,11Z,14Z)-OH(5S)); PA(2:0/20:4(6Z,8E,10E,14Z)-2OH(5S,12R)); PA(2:0/20:4(7E,9E,11Z,13E)-3OH(5S,6R,15S)); PA(2:0/20:5(5Z,8Z,10E,14Z,17Z)-OH(12)); PA(2:0/20:5(5Z,8Z,11Z,14Z,16E)-OH(18)); PA(2:0/20:5(5Z,8Z,11Z,14Z,16E)-OH(18R)); PA(2:0/20:5(6E,8Z,11Z,14Z,17Z)-OH(5)); PA(2:0/20:5(7Z,9Z,11E,13E,17Z)-3OH(5,6,15)); PA(2:0/22:5(4Z,7Z,10Z,13Z,19Z)-O(16,17)); PA(2:0/22:6(4Z,7Z,10Z,12E,16Z,19Z)-OH(14)); PA(2:0/22:6(4Z,7Z,10Z,13E,15E,19Z)-OH(17)); PA(2:0/22:6(4Z,7Z,11E,13Z,15E,19Z)-2OH(10S,17)); PA(2:0/22:6(4Z,8Z,10Z,13Z,16Z,19Z)-OH(7)); PA(2:0/22:6(5Z,7Z,10Z,13Z,16Z,19Z)-OH(4)); PA(2:0/22:6(5Z,8E,10Z,13Z,15E,19Z)-2OH(7S, 17S)); PA(2:0/5-iso PGF2VI); PA(2:0/6 keto-PGF1alpha); PA(2:0/LTE4); PA(2:0/PGD1); PA(2:0/PGD2); PA(2:0/PGE1); PA(2:0/PGE2); PA(2:0/PGF1alpha); PA(2:0/PGF2alpha); PA(2:0/PGJ2); PA(2:0/TXB2); PA(5-iso PGF2VI/10:0); PA(5-iso PGF2VI/12:0); PA(5-iso PGF2VI/13:0); PA(5-iso PGF2VI/14:0); PA(5-iso PGF2VI/14:1(9Z)); PA(5-iso PGF2VI/15:0); PA(5-iso PGF2VI/16:0); PA(5-iso PGF2VI/17:0); PA(5-iso PGF2VI/18:0); PA(5-iso PGF2VI/18:1(11Z)); PA(5-iso PGF2VI/18:1(9Z)); PA(5-iso PGF2VI/18:2(9Z,11Z)); PA(5-iso PGF2VI/18:2(9Z,12Z)); PA(5-iso PGF2VI/18:3(6Z,9Z,12Z)); PA(5-iso PGF2VI/18:3(9Z,12Z,15Z))

Protein: Phospholipase DDHD1 (gene DDHD1, UniProt Q8NEL9, HMDBP00527, locus 14q21); also called DDHD domain-containing protein 1, PA-PLA1, Phosphatidic acid-preferring phospholipase A1 homolog (part 9 of 11)